NAD metabolism in Escherichia coli KTE138
Subsystem of AGORA2 Escherichia coli KTE138, a genome-scale metabolic model of Escherichia coli KTE138, version 2.01. It holds 19 reactions and 24 genes.

1. L-aspartate oxidase, EC 1.4.3.16
   L-aspartate + H2O + O2 -> Hydrogen peroxide + Ammonium + Oxaloacetate  (cytosol)
   Genes: WK1_RS08995 or WP_001094499.1
   MetaNetX MNXR81763

2. L-aspartate oxidase, EC 1.4.3.16
   L-aspartate + Fumarate -> H+ + Iminoaspartate + Succinate  (cytosol)

3. quinolinate synthase, EC 4.1.99.-
   Dihydroxyacetone phosphate + Iminoaspartate -> 2 H2O + phosphate + quinolinate(2-)  (cytosol)
   Genes: 1169388.3.728.peg
   MetaNetX MNXR84092

4. Nicotinate-Nucleotide Diphosphorylase (Carboxylating), EC 2.4.2.19
   2 H+ + 5-Phospho-alpha-D-ribose 1-diphosphate + quinolinate(2-) -> CO2 + Nicotinate D-ribonucleotide + Diphosphate  (cytosol)
   Genes: 1169388.3.103.peg
   Rhea 12736; KEGG R03348; MetaNetX MNXR101980

5. Nicotinate-Nucleotide Adenylyltransferase, EC 2.7.7.1, 2.7.7.18
   ATP + H+ + Nicotinate D-ribonucleotide -> Deamino-NAD+ + Diphosphate  (cytosol)
   Genes: 1169388.3.631.peg
   Rhea 22863; KEGG R03005; MetaNetX MNXR101978

6. NAD synthase (nh3), EC 6.3.1.5, 6.3.5.1
   ATP + Deamino-NAD+ + Ammonium -> AMP + H+ + NAD+ + Diphosphate  (cytosol)
   Genes: 1169388.3.1791.peg
   Rhea 21191; KEGG R00189; MetaNetX MNXR101897

7. NAD Synthase (Glutamine-Hydrolysing), EC 6.3.5.1
   ATP + Deamino-NAD+ + L-glutamine + H2O -> AMP + L-glutamate + H+ + NAD+ + Diphosphate  (cytosol)
   Genes: WP_001676686.1
   Rhea 24387; KEGG R00257; MetaNetX MNXR97678

8. Nicotinate-nucleotide dimethylbenzimidazole phosphoribosyltransferase, EC 2.4.2.21
   5,6-Dimethylbenzimidazole + Nicotinate D-ribonucleotide -> N1-(5-Phospho-alpha-D-ribosyl)-5,6-dimethylbenzimidazole + H+ + Nicotinate  (cytosol)
   Genes: WK1_RS11705 or WP_001193798.1
   MetaNetX MNXR3837

9. NAPRTase, EC 2.4.2.11
   H+ + Nicotinate + 5-Phospho-alpha-D-ribose 1-diphosphate -> Nicotinate D-ribonucleotide + Diphosphate  (cytosol)
   Genes: WP_001297200.1 or WK1_RS17205
   MetaNetX MNXR101910

10. Nicotinate D-Ribonucleotide Phosphohydrolase, EC 3.1.3.-, 3.1.3.5
   H2O + Nicotinate D-ribonucleotide -> Nicotinate D-ribonucleoside + phosphate  (cytosol)
   Genes: WK1_RS19450
   Rhea 30938; KEGG R03346; MetaNetX MNXR102027

11. nucleotide phosphatase, EC 2.4.2.1
   H+ + Nicotinate + alpha-D-Ribose 1-phosphate <-> Nicotinate D-ribonucleoside + phosphate  (cytosol)
   Genes: WK1_RS00165 or WP_000224877.1
   MetaNetX MNXR3856

12. L-aspartate oxidase, EC 1.4.3.16
   L-aspartate + O2 -> Hydrogen peroxide + H+ + Iminoaspartate  (cytosol)
   Genes: 1169388.3.2613.peg
   MetaNetX MNXR81767

13. NAD Kinase, EC 2.7.1.23
   ATP + NAD+ -> ADP + H+ + NADP+  (cytosol)
   Genes: WK1_RS08820
   Rhea 18632; KEGG R00104; MetaNetX MNXR101882

14. NAD kinase (dTTP), EC 2.7.1.23
   dTTP + NAD+ -> dTDP + H+ + NADP+  (cytosol)
   Genes: WK1_RS08820
   MetaNetX MNXR94325

15. nicotinamide-nucleotide adenylyltransferase, EC 2.7.7.1, 2.7.7.18
   ATP + H+ + NMN -> NAD+ + Diphosphate  (cytosol)
   Genes: WK1_RS00135 or WK1_RS18630
   Rhea 21363; KEGG R00137; MetaNetX MNXR95841

16. NMN phosphatase, EC 3.1.3.2
   ADP + H+ + NMN -> ATP + N-Ribosylnicotinamide  (cytosol)
   Genes: WK1_RS00135 or WK1_RS21560
   MetaNetX MNXR4644

17. Purine-Nucleoside Phosphorylase, EC 2.4.2.-, 2.4.2.1
   phosphate + N-Ribosylnicotinamide <-> H+ + Nicotinamide + alpha-D-Ribose 1-phosphate  (cytosol)
   Genes: WK1_RS00165 or WP_000224877.1
   KEGG R02294; MetaNetX MNXR103048

18. nicotinamidase, EC 3.5.1.19
   H2O + Nicotinamide -> Nicotinate + Ammonium  (cytosol)
   Genes: WK1_RS12835
   MetaNetX MNXR83458

19. NAD(P) transhydrogenase (B-specific), EC 1.6.1.1
   NAD+ + NADPH <-> NADH + NADP+  (cytosol)
   Genes: WK1_RS02075 or WK1_RS13660 or (WK1_RS13665 or WP_000014036.1)
   MetaNetX MNXR3771

Genes: WK1_RS08995, WP_001094499.1, 1169388.3.2613.peg, WK1_RS08820, 1169388.3.1791.peg, WP_001676686.1, WP_001297200.1, WK1_RS17205, WK1_RS00135, WK1_RS18630, WK1_RS21560, WK1_RS12835, 1169388.3.631.peg, WK1_RS11705, WP_001193798.1, 1169388.3.103.peg, WK1_RS00165, WP_000224877.1, WK1_RS19450, 1169388.3.728.peg, WK1_RS02075, WK1_RS13660, WK1_RS13665, WP_000014036.1